Arginine and proline metabolism in Salmonella enterica subsp enterica serovar Typhi str BL196
Subsystem of AGORA2 Salmonella enterica subsp enterica serovar Typhi str BL196, a genome-scale metabolic model of Salmonella enterica subsp enterica serovar Typhi str BL196, version 2.01. It holds 44 reactions and 71 genes.

- 1-Pyrroline-4-hydroxy-2-carboxylate + H2O + H+ ⇌ 2,5-Dioxopentanoate + Ammonium in the cytosol. 1-Pyrroline-4-hydroxy-2-carboxylate aminohydrolase (decyclizing) (EC 3.5.4.22), encoded by STBL196_RS0114440.
- 5-Deoxyadenosine + H2O → 5-deoxyribose + Adenine in the cytosol. 5-deoxyadenosine nuclosidase, no gene assigned.
- N(2)-acetyl-L-ornithine + 2-Oxoglutarate ⇌ 2-acetamido-5-oxopentanoate + L-glutamate in the cytosol. acetylornithine transaminase (EC 2.6.1.11), encoded by 1156917.3.1906_7.peg.
- ATP + L-glutamate → ADP + L-Glutamate 5-phosphate in the cytosol. glutamate 5-kinase (EC 2.7.2.11), encoded by 1156917.3.283.peg.
- L-Glutamate 5-phosphate + H+ + NADPH ⇌ L-Glutamate 5-semialdehyde + NADP+ + phosphate in the cytosol. Glutamate-5-semialdehyde dehydrogenase, reversible (EC 1.2.1.41), encoded by STBL196_RS0101365.
- N(2)-acetyl-L-ornithine + L-glutamate ⇌ N-acetyl-L-glutamate(2-) + Ornithine in the cytosol. ornithine transacetylase (EC 2.3.1.35), encoded by 1156917.3.1907.peg.
- N-acetyl-L-glutamate(2-) + ATP → N-acetyl-L-gamma-glutamyl phosphate(3-) + ADP in the cytosol. acetylglutamate kinase (EC 2.7.2.8), encoded by (WP_001068659.1 or STBL196_RS0109380) or (STBL196_RS0109380 or WP_001068659.1).
- 4-Aminobutanoate + L-arginine ⇌ 4-Guanidinobutanoate + Ornithine in the cytosol. L-Arginine:glycine amidinotransferase, encoded by STBL196_RS0103910 or WP_000130175.1 or WP_001072436.1 or STBL196_RS0118245 or STBL196_RS0119730.
- 4-Guanidinobutanoate + H2O ⇌ 4-Aminobutanoate + Urea in the cytosol. 4-Guanidinobutanoate amidinohydrolase, encoded by WP_001180693.1 or STBL196_RS0116730.
- S-Adenosyl-L-methionine + H+ → S-Adenosylmethioninamine + CO2 in the cytosol. Adenosylmethionine Decarboxylase (EC 4.1.1.50), encoded by STBL196_RS0118730.
- Allophanate + H2O + 3 H+ → 2 CO2 + 2 Ammonium in the cytosol. allophanate hydrolase (EC 3.5.1.54), encoded by STBL196_RS0109785 and STBL196_RS0109790.
- 4-Guanidinobutanamide + H2O → 4-Guanidinobutanoate + Ammonium in the cytosol. amidase (EC 3.5.1.4), encoded by STBL196_RS0101435.
- H2O + 2-Phenylacetamide → Ammonium + phenylacetate in the cytosol. amidase (EC 3.5.1.4), encoded by STBL196_RS0101435.
- Acetamide + H2O → Acetate + Ammonium in the cytosol. amidase (EC 3.5.1.4), encoded by STBL196_RS0101435.
- Acrylamide + H2O → acrylate + Ammonium in the cytosol. amidase (EC 3.5.1.4), encoded by STBL196_RS0101435.
- L-arginine + H2O → L-citrulline + Ammonium in the cytosol. Arginine deiminase (EC 3.5.3.6), encoded by (WP_000410840.1 or STBL196_RS0100450) or (WP_000410840.1 or STBL196_RS0100450).
- L-arginine + H+ → agmatinium(2+) + CO2 in the cytosol. arginine decarboxylase (EC 4.1.1.19), encoded by STBL196_RS0123210 or STBL196_RS0109265 or (WP_001278580.1 or WP_000978690.1).
- agmatinium(2+) + H2O → Putrescine + Urea in the cytosol. agmatinase (EC 3.5.3.11), encoded by WP_000105550.1 or STBL196_RS0109260.
- Putrescine + Spermidine ⇌ trimethylenediaminium + Homospermidine in the cytosol. Spermidine:putrescine 4-aminobutyltransferase, encoded by STBL196_RS0112815 or STBL196_RS0111205 or WP_000197208.1.
- 2 Putrescine ⇌ Homospermidine + Ammonium in the cytosol. Putrescine:putrescine 4-aminobutyltransferase (ammonia-forming), encoded by WP_000197208.1 or STBL196_RS0112815 or STBL196_RS0111205.
- 2-Oxoglutarate + Putrescine → 4-Aminobutanal + L-glutamate in the cytosol. Putrescine Transaminase (EC 2.6.1.29), encoded by STBL196_RS0102930 or WP_000581216.1.
- L-arginine ⇌ D-arginine in the cytosol. Arginine racemase, encoded by STBL196_RS0112885 or STBL196_RS0116065.
- L-arginine + Succinyl-CoA → CoA + H+ + N2-Succinyl-L-arginine in the cytosol. Arginine succinyltransferase (EC 2.3.1.109), encoded by STBL196_RS0113645 or WP_001263882.1.
- 2 H2O + 2 H+ + N2-Succinyl-L-arginine → CO2 + 2 Ammonium + N2-Succinyl-L-ornithine in the cytosol. Succinylarginine dihydrolase (EC 2.6.1.69), encoded by (STBL196_RS0113635 or WP_000123947.1) or (STBL196_RS0100450 or WP_000410840.1).
- 2-Oxoglutarate + N2-Succinyl-L-ornithine → L-glutamate + N2-Succinyl-L-glutamate 5-semialdehyde in the cytosol. Succinylornithine transaminase (EC 2.6.1.81), encoded by STBL196_RS0113650.
- H2O + NAD+ + N2-Succinyl-L-glutamate 5-semialdehyde → 2 H+ + NADH + N2-Succinyl-L-glutamate in the cytosol. Succinylglutamic semialdehyde dehydrogenase (EC 1.2.1.71), encoded by STBL196_RS0113640.
- H2O + N2-Succinyl-L-glutamate → L-glutamate + Succinate in the cytosol. Succinylglutamate desuccinylase (EC 3.5.1.96), encoded by (WP_000368452.1 or STBL196_RS0113630) or (STBL196_RS0113630 or WP_000368452.1).
- ATP + CO2 + Ammonium ⇌ ADP + Carbamoyl phosphate + 2 H+ in the cytosol. Carbamate kinase (EC 2.7.2.2), encoded by WP_000428744.1 or STBL196_RS0107405 or STBL196_RS0100455 or WP_000855341.1.
- N(2)-acetyl-L-ornithine + Carbamoyl phosphate → N-Acetyl-L-citrulline + phosphate in the cytosol. N-acetylornithine carbamoyltransferase (EC 2.1.3.9), encoded by WP_000087344.1 or STBL196_RS0109250 or STBL196_RS0119725 or WP_000593037.1 or WP_000098658.1.
- creatinine + H2O + H+ ⇌ N-Methylhydantoin + Ammonium in the cytosol. Creatinine iminohydrolase, encoded by WP_001176284.1 or STBL196_RS0123660.
- 2-Oxoglutarate + erythro-4-hydroxy-L-glutamate(1-) → 4-hydroxy-2-oxoglutarate(2-) + L-glutamate in the cytosol. L-Erythro-4-Hydroxyglutamate:2-Oxoglutarate Aminotransferase (EC 2.6.1.1), encoded by WP_000462648.1 or STBL196_RS0106695 or STBL196_RS0111170.
- 4-hydroxy-2-oxoglutarate(2-) ⇌ glyoxylate + Pyruvate in the cytosol. 2-dehydro-3-deoxy-phosphogluconate aldolase (EC 4.1.2.14), encoded by ((STBL196_RS0105910 or STBL196_RS0100555 or STBL196_RS0101765) and STBL196_RS0105910) or (STBL196_RS0101765 or STBL196_RS0100555 or STBL196_RS0105910).
- gamma-glutamyl-gamma-butyraldehyde + H2O + NADP+ ⇌ gamma-glutamyl-gamma aminobutyric acid + 2 H+ + NADPH in the cytosol. gamma-glutamyl-gamma aminobutyric acid dehydrogenase (EC 1.2.1.-), encoded by WP_001289141.1 or WP_000799940.1 or STBL196_RS0105085.
- gamma-glutamyl-gamma-butyraldehyde + H2O + NAD+ ⇌ gamma-glutamyl-gamma aminobutyric acid + 2 H+ + NADH in the cytosol. Gamma-glutamyl-gamma aminobutyric acid dehydrogenase, NAD (EC 1.2.1.-), encoded by STBL196_RS0105085 or WP_000799940.1 or WP_001289141.1.
- S-Adenosyl-L-methionine + [Myeline basic protein] L-arginine ⇌ S-Adenosyl-L-homocysteine + H+ + [Myeline basic protein] N(omega)-methyl-L-arginine in the cytosol. S-Adenosyl-L-methionine:[myelin-basic-protein]-arginine N-omega methyltransferase, encoded by WP_000095968.1.
- 5-Methylthioadenosine + H2O → 5-Methylthio-D-ribose + Adenine in the cytosol. methylthioadenosine nucleosidase (EC 3.2.2.16), encoded by STBL196_RS0109120 and STBL196_RS0109120.
- NADP+ + L-proline ⇌ 1-Pyrroline-5-carboxylate + 2 H+ + NADPH in the cytosol. L-ProlineNADP+ 5-oxidoreductase (EC 1.5.1.2), encoded by STBL196_RS0101110 or WP_000412190.1.
- NAD+ + L-proline → 1-Pyrroline-5-carboxylate + 2 H+ + NADH in the cytosol. L-ProlineNAD+ 5-Oxidoreductase (EC 1.5.1.2, 1.5.99.8), encoded by STBL196_RS0101110 or WP_000412190.1.
- FAD + L-proline → 1-Pyrroline-5-carboxylate + FADH2 + H+ in the cytosol. Proline Dehydrogenase (EC 1.5.-.-, 1.5.99.8), encoded by STBL196_RS0117970 or STBL196_RS0117570.
- trans-4-hydroxy-L-proline + FAD ⇌ L-1-Pyrroline-3-hydroxy-5-carboxylate + FADH2 + H+ in the cytosol. Proline dehydrogenase (trans-4-Hydroxy-L-proline) (EC 1.5.99.8), encoded by STBL196_RS0117970 or STBL196_RS0117570.
- Glutathionylspermidine + H2O → Reduced glutathione + Spermidine in the cytosol. Glutathionylspermidine amidase (EC 3.5.1.78), encoded by STBL196_RS0111450.
- ATP + Reduced glutathione + Spermidine → ADP + Glutathionylspermidine + H+ + phosphate in the cytosol. Glutathionylspermidine synthetase (EC 6.3.1.8), encoded by WP_000442833.1 or STBL196_RS0111450.
- Acetyl-CoA + Spermidine → N(1)-acetylspermidinium(2+) + CoA + H+ in the cytosol. Spermidine acetyltransferase (EC 2.3.1.57), encoded by STBL196_RS0108150 or WP_000199998.1.
- Acetyl-CoA + Spermidine → CoA + H+ + N(8)-acetylspermidinium(2+) in the cytosol. Spermidine acetyltransferase (N8) (EC 2.3.1.57, 2.6.1.29), encoded by STBL196_RS0108150 or WP_000199998.1.

Genes: STBL196_RS0114440, WP_001180693.1, STBL196_RS0116730, WP_001068659.1, STBL196_RS0109380, WP_000087344.1, STBL196_RS0109250, STBL196_RS0119725, WP_000593037.1, WP_000098658.1, 1156917.3.1906_7.peg, STBL196_RS0118730, WP_000105550.1, STBL196_RS0109260, STBL196_RS0109785, STBL196_RS0109790, STBL196_RS0101435, STBL196_RS0103910, WP_000130175.1, WP_001072436.1, STBL196_RS0118245, STBL196_RS0119730, WP_000410840.1, STBL196_RS0100450, STBL196_RS0123210, STBL196_RS0109265, WP_001278580.1, WP_000978690.1, STBL196_RS0112885, STBL196_RS0116065, STBL196_RS0113645, WP_001263882.1, WP_000428744.1, STBL196_RS0107405, STBL196_RS0100455, WP_000855341.1, WP_001176284.1, STBL196_RS0123660, STBL196_RS0105910, STBL196_RS0100555, STBL196_RS0101765, WP_000462648.1, STBL196_RS0106695, STBL196_RS0111170, STBL196_RS0101365, WP_001289141.1, WP_000799940.1, STBL196_RS0105085, 1156917.3.283.peg, STBL196_RS0111450, WP_000442833.1, WP_000095968.1, STBL196_RS0109120, 1156917.3.1907.peg, STBL196_RS0101110, WP_000412190.1, STBL196_RS0117970, STBL196_RS0117570, STBL196_RS0112815, STBL196_RS0111205, WP_000197208.1, STBL196_RS0102930, WP_000581216.1, STBL196_RS0113635, WP_000123947.1, WP_000368452.1, STBL196_RS0113630, STBL196_RS0113640, STBL196_RS0113650, STBL196_RS0108150, WP_000199998.1